Gut microbiome atlas model msp_0427: D-Glutamine and D-glutamate metabolism
Organism: [Eubacterium] sp. CAG:786 (metagenomic species pangenome msp_0427)
3 reactions.
The model file names no subsystems; reactions are grouped by the subsystem or pathway that their identifiers have in BiGG, VMH, KEGG or MetaCyc, so a group may be only a fragment of its pathway.

1. L-Glutamate racemase, EC 5.1.1.3
   L-Glutamate <-> D-Glutamate  (cytosol)

2. UDP-N-acetylmuramoyl-L-alanine:D-glutamate ligase(ADP-forming), EC 6.3.2.9
   ATP + D-Glutamate + UDP-N-acetylmuramoyl-L-alanine -> ADP + Phosphate + H+ + UDP-N-acetylmuramoyl-L-alanyl-D-glutamate  (cytosol)

3. UDP-N-acetylmuramate:L-alanine ligase (ADP-forming), EC 6.3.2.8
   ATP + L-Alanine + UDP-MurNAc -> ADP + Phosphate + H+ + UDP-N-acetylmuramoyl-L-alanine  (cytosol)